KBase model GCF_000179915.2: Valine, leucine and isoleucine biosynthesis
Organism: Terriglobus saanensis SP1PR4
8 reactions and 6 genes.
The model file names no subsystems; reactions are grouped by the subsystem or pathway that their identifiers have in BiGG, VMH, KEGG or MetaCyc, so a group may be only a fragment of its pathway.

1. acetyl-CoA:3-methyl-2-oxobutanoate C-acetyltransferase (thioester-hydrolysing, carboxymethyl-forming) (rxn00902_c0), EC 2.3.3.13, 4.1.3.12
   H2O + Acetyl-CoA + 3-Methyl-2-oxobutanoate -> CoA + H+ + 2-Isopropylmalate  (cytosol)
   Genes: ACIPR4_RS05670

2. 2-Isopropylmalate hydro-lyase (rxn02789_c0), EC 4.2.1.33
   2-Isopropylmalate <-> H2O + 2-Isopropylmaleate  (cytosol)
   Genes: ACIPR4_RS05655 or ACIPR4_RS05660 or (ACIPR4_RS05655 and ACIPR4_RS05660)

3. 3-Isopropylmalate hydro-lyase (rxn02811_c0), EC 4.2.1.33
   3-Isopropylmalate <-> H2O + 2-Isopropylmaleate  (cytosol)
   Genes: ACIPR4_RS05655 or ACIPR4_RS05660 or (ACIPR4_RS05655 and ACIPR4_RS05660)

4. (S)-2-Aceto-2-hydroxybutanoate:NADP+ oxidoreductase (isomerizing) (rxn03436_c0), EC 1.1.1.86, 5.4.99.3
   2-Aceto-2-hydroxybutanoate <-> (R)-3-Hydroxy-3-methyl-2-oxopentanoate  (cytosol)
   Genes: ACIPR4_RS05630

5. (R)-2,3-Dihydroxy-3-methylpentanoate:NADP+ oxidoreductase (isomerizing) (rxn03435_c0), EC 1.1.1.86
   NADP + 2,3-Dihydroxy-3-methylvalerate <-> NADPH + H+ + (R)-3-Hydroxy-3-methyl-2-oxopentanoate  (cytosol)
   Genes: ACIPR4_RS05630

6. 3-Isopropylmalate:NAD+ oxidoreductase (rxn03062_c0), EC 1.1.1.85
   NAD + 3-Isopropylmalate <-> NADH + H+ + 2-isopropyl-3-oxosuccinate  (cytosol)
   Genes: ACIPR4_RS05665

7. (R)-2,3-Dihydroxy-3-methylpentanoate hydro-lyase (rxn03437_c0), EC 4.2.1.9
   2,3-Dihydroxy-3-methylvalerate -> H2O + 3MOP  (cytosol)
   Genes: ACIPR4_RS05645

8. (R)-2,3-Dihydroxy-3-methylbutanoate:NADP+ oxidoreductase (isomerizing) (rxn03068_c0), EC 1.1.1.86
   NADP + 2,3-Dihydroxy-isovalerate <-> NADPH + H+ + 2-Oxo-3-hydroxyisovalerate  (cytosol)
   Genes: ACIPR4_RS05630